2702.441 (emmamglass/bacterialvaginosis_interactions): One carbon pool by folate
Organism: Gardnerella vaginalis
14 reactions and 9 genes.
The model file names no subsystems; reactions are grouped by the subsystem or pathway that their identifiers have in BiGG, VMH, KEGG or MetaCyc, so a group may be only a fragment of its pathway.
The model names genes by KEGG entries, such as lpil:LIP_0154. These are probably homologs, not this organism's own genes.

- 5-Formyltetrahydrofolate + ATP → ADP + Phosphate + 5-10-Methenyltetrahydrofolate in the cytosol. 5-Formyltetrahydrofolate Cyclo-Ligase (EC 6.3.3.2), encoded by lpil:LIP_0154.
- H+ + 10-Formyltetrahydrofolate ⇌ 5-10-Methenyltetrahydrofolate + H2O in the cytosol. Methenyltetrahydrofolate Cyclohydrolase (EC 3.5.4.9), encoded by gvg:HMPREF0421_20985.
- NADPH + 5-10-Methenyltetrahydrofolate ⇌ 5-10-Methylenetetrahydrofolate + NADP in the cytosol. Methylenetetrahydrofolate Dehydrogenase (Nadp+) (EC 1.5.1.5), encoded by gvg:HMPREF0421_20985.
- NADH + H+ + 5-10-Methylenetetrahydrofolate ⇌ NAD + 5-Methyltetrahydrofolate in the cytosol. 5-Methyltetrahydrofolate:Nad+ Oxidoreductase (EC 1.5.1.20), encoded by gvh:HMPREF9231_0818.
- NADPH + H+ + 5-10-Methylenetetrahydrofolate ⇌ NADP + 5-Methyltetrahydrofolate in the cytosol. 5,10-methylenetetrahydrofolate reductase (FADH)-(NADP) (EC 1.5.1.20), encoded by gvh:HMPREF9231_0818.
- 2 H+ + Tetrahydrofolate + N-Formyl-GAR ⇌ H2O + 5-10-Methenyltetrahydrofolate + GAR in the cytosol. N2-Formyl-N1-(5-phospho-D-ribosyl)glycinamide formyltransferase (EC 2.1.2.2), encoded by gvh:HMPREF9231_0696.
- L-Methionyl-tRNA + 10-Formyltetrahydrofolate ⇌ N-Formylmethionyl-tRNA + H+ + Tetrahydrofolate in the cytosol. 10-Formyltetrahydrofolate:L-methionyl-tRNA N-formyltransferase (EC 2.1.2.9), encoded by tmr:Tmar_0918 or thep:DYI95_004580 or gvh:HMPREF9231_0777.
- Folate + 2 NADPH + 2 H+ ⇌ 2 NADP + Tetrahydrofolate in the cytosol. 5,6,7,8-Tetrahydrofolate:Nadp+ Oxidoreductase (EC 1.5.1.3), encoded by gvg:HMPREF0421_20548.
- NADP + Tetrahydrofolate ⇌ NADPH + H+ + Dihydrofolate in the cytosol. 5,6,7,8-tetrahydrofolate:NADP+ oxidoreductase (EC 1.5.1.3), encoded by gvg:HMPREF0421_20548.
- NAD + Dihydrofolate ⇌ NADH + H+ + Folate in the cytosol. Dihydrofolate:NAD+ oxidoreductase (EC 1.5.1.3), encoded by gvg:HMPREF0421_20548.
- 2 NAD + Tetrahydrofolate ⇌ 2 NADH + 2 H+ + Folate in the cytosol. 5,6,7,8-Tetrahydrofolate:NAD+ oxidoreductase (EC 1.5.1.3), encoded by gvg:HMPREF0421_20548.
- NADP + Dihydrofolate ⇌ NADPH + H+ + Folate in the cytosol. Dihydrofolate:NADP+ oxidoreductase (EC 1.5.1.3), encoded by gvg:HMPREF0421_20548.
- NADH + H+ + Dihydrofolate ⇌ NAD + Tetrahydrofolate in the cytosol. 5,6,7,8-Tetrahydrofolate:NAD+ oxidoreductase (EC 1.5.1.3), encoded by gvg:HMPREF0421_20548.
- Formate + ATP + Tetrahydrofolate ⇌ ADP + Phosphate + 10-Formyltetrahydrofolate in the cytosol. Formate--Tetrahydrofolate Ligase (EC 6.3.4.3), encoded by gvg:HMPREF0421_20275.